filtered-Reactions.tbl (DriesClose/Validation-PaRMMoSaHN): seleno-amino acid detoxification and volatilization III
Organism: an organism or community that the file does not name
4 reactions and 2 genes.

- H2O + L-Methionine -> NH3 + MTTL + 2-Oxobutyrate in the cytosol. L-methionine methanethiol-lyase (deaminating;2-oxobutanoate-forming) (EC 4.4.1.11), encoded by BPNJPA_09045 or BPNJPA_14750.
- H2O + Selenomethionine <-> NH3 + 2-Oxobutyrate + Methaneselenol in the cytosol. Selenomethionine methanethiol-lyase (deaminating) (EC 4.4.1.11), encoded by BPNJPA_09045 or BPNJPA_14750.
- L-Methionine <-> MTTL + 2-Aminobut-2-enoate in the cytosol. L-methionine methanethiol-lyase (EC 4.4.1.11), encoded by BPNJPA_09045 or BPNJPA_14750.
- H2O + 2-Aminobut-2-enoate -> NH3 + 2-Oxobutyrate in the cytosol. 2-Aminobut-2-enoate aminohydrolase (spontaneous) (EC 4.4.1.2), encoded by BPNJPA_09045 or BPNJPA_14750.

Genes: BPNJPA_09045, BPNJPA_14750